Fructose and mannose metabolism in Mycoplasma pneumoniae 309
Subsystem of Path2Models BMID000000141213, a genome-scale metabolic model of Mycoplasma pneumoniae 309. It holds 14 reactions and 14 genes.
The model assigns no subsystems; reactions are grouped by the KEGG pathway of their KEGG reaction, so a group may be only a fragment of its pathway. Arrows are two-way because the pipeline did not curate directions.

1. D-fructose-1,6-bisphosphate D-glyceraldehyde-3-phosphate-lyase (glycerone-phosphate-forming) (MNXR2184_i), EC 4.1.2.13
   D-fructofuranose 1,6-bisphosphate(4-) <-> D-glyceraldehyde 3-phosphate + glycerone phosphate  (intracellular)
   Genes: MPNA0250 or MetaCyc_GJU8_27_MONOMER

2. D-glyceraldehyde-3-phosphate aldose-ketose-isomerase (MNXR5115_i), EC 5.3.1.1
   glycerone phosphate <-> D-glyceraldehyde 3-phosphate  (intracellular)
   Genes: MPNA6290 or MetaCyc_GJU8_690_MONOMER

3. D-Fructose 1-phosphate D-glyceraldehyde-3-phosphate-lyase (MNXR2185_i), EC 4.1.2.13
   D-glyceraldehyde + glycerone phosphate <-> D-fructofuranose 1-phosphate(2-)  (intracellular)
   Genes: MPNA0250

4. Protein-N(pai)-phosphohistidine:sugar N(pai)-phosphotransferase (MNXR59461_i), EC 2.7.1.69
   2 H(+) + Protein histidine + D-fructofuranose 1-phosphate(2-) <-> beta-D-fructofuranose + Protein N(pi)-phospho-L-histidine  (intracellular)
   Genes: MPNA0780

5. Protein-N(pai)-phosphohistidine:sugar N(pai)-phosphotransferase (MNXR35750_i), EC 2.7.1.69
   2 H(+) + Protein histidine + D-sorbitol-6-phosphate <-> D-mannitol + Protein N(pi)-phospho-L-histidine  (intracellular)
   Genes: MPNA6510 or MPNA6530

6. ATP:D-fructose 1-phosphotransferase (MNXR20480_i), EC 2.7.1.3
   H(+) + ADP + D-fructofuranose 1-phosphate(2-) <-> beta-D-fructofuranose + ATP  (intracellular)
   Genes: MPNA0780

7. ATP:D-fructose-1-phosphate 6-phosphotransferase (MNXR2301_i), EC 2.7.1.56
   H(+) + D-fructofuranose 1,6-bisphosphate(4-) + ADP <-> ATP + D-fructofuranose 1-phosphate(2-)  (intracellular)
   Genes: MPNA0790 or MetaCyc_GJU8_83_MONOMER

8. ATP:D-fructose-6-phosphate 1-phosphotransferase (MNXR39694_i), EC 2.7.1.11
   H(+) + D-fructofuranose 1,6-bisphosphate(4-) + ADP <-> ATP + beta-D-fructofuranose 6-phosphate(2-)  (intracellular)
   Genes: MPNA3020 or MetaCyc_GJU8_316_MONOMER

9. D-Mannitol-1-phosphate:NAD+ 5-oxidoreductase (MNXR35749_i), EC 1.1.1.140, 1.1.1.17
   H(+) + NADH(2-) + beta-D-fructofuranose 6-phosphate(2-) <-> NAD(+) + D-sorbitol-6-phosphate  (intracellular)
   Genes: MPNA6520

10. D-Fructose-1,6-bisphosphate 1-phosphohydrolase (MNXR39683_i), EC 3.1.3.11
   H2O + D-fructofuranose 1,6-bisphosphate(4-) <-> beta-D-fructofuranose 6-phosphate(2-) + phosphate  (intracellular)
   Genes: MPNA3020

11. diphosphate:D-fructose-6-phosphate 1-phosphotransferase (MNXR39690_i), EC 2.7.1.90
   H(+) + D-fructofuranose 1,6-bisphosphate(4-) + phosphate <-> diphosphate(3-) + beta-D-fructofuranose 6-phosphate(2-)  (intracellular)
   Genes: MPNA3020 or MetaCyc_GJU8_316_MONOMER

12. D-mannose-6-phosphate aldose-ketose-isomerase (MNXR35641_i), EC 5.3.1.8
   beta-D-fructofuranose 6-phosphate(2-) <-> D-mannopyranose 6-phosphate(2-)  (intracellular)

13. D-mannose 6-phosphate 1,6-phosphomutase (MNXR4351_i), EC 5.4.2.8
   alpha-D-mannose 1-phosphate(2-) <-> D-mannopyranose 6-phosphate(2-)  (intracellular)
   Genes: MPNA0660 or MetaCyc_GJU8_69_MONOMER

14. GTP:alpha-D-mannose-1-phosphate guanylyltransferase (MNXR3412_i), EC 2.7.7.13
   H(+) + GTP + alpha-D-mannose 1-phosphate(2-) <-> diphosphate(3-) + GDP-alpha-D-mannose  (intracellular)

Genes: MPNA0250, MetaCyc_GJU8_27_MONOMER, MPNA6290, MetaCyc_GJU8_690_MONOMER, MPNA3020, MetaCyc_GJU8_316_MONOMER, MPNA0780, MPNA6510, MPNA6530, MPNA6520, MPNA0660, MetaCyc_GJU8_69_MONOMER, MPNA0790, MetaCyc_GJU8_83_MONOMER